One subsystem of 504_or_mb1_mdr_rdr_dp_mb2_lib_bz_fix (JorgeAEP/JorgeEspejel_MasterThesis), a genome-scale metabolic model of an organism or community that the file does not name: 78 reactions and 2 genes.
The model file names no subsystems; reactions are grouped by the subsystem or pathway that their identifiers have in BiGG, VMH, KEGG or MetaCyc, so a group may be only a fragment of its pathway.

- (R)-3-Hydroxytetradecanoyl-[acyl-carrier protein] + CoA <=> Acyl carrier protein + (R)-3-hydroxytetradecanoyl-coa in the cytosol. 3 Hydroxyacyl ACPCoA Transacylase, no gene assigned.
- (R)-3-hydroxytetradecanoyl-coa <=> H2O + Trans-Tetradec-2-enoyl-CoA in the cytosol. 3 hydroxyacyl Coa dehydratase   3R  3 hydroxytetradecanoyl CoA, encoded by BJFLDI_05132.
- (R)-3-hydroxytetradecanoyl-coa + H2O => 3 Hydroxytetradecanoic acid + CoA + H+ in the cytosol. R hydroxy acyl CoA thioesterase  C140, no gene assigned.
- 3 Hydroxytetradecanoic acid + ATP + CoA => (R)-3-hydroxytetradecanoyl-coa + AMP + Diphosphate in the cytosol. R 3 Hydroxyacid Acyl CoA Synthetase  C140, encoded by BJFLDI_02795.
- ATP + (R)-3-Hydroxybutanoate + CoA => (R)-3-Hydroxybutyryl-CoA + AMP + Diphosphate in the cytosol. R 3 Hydroxyacid Acyl CoA Synthetase  C40, encoded by BJFLDI_02795.
- 3 Hydroxy 4 acetylthiobutanyl CoA + H2O => 3 Hydroxy 4 acetylthiobutanoic acid + CoA + H+ in the cytosol. 3 Hydroxy 4 Acetylthiobutanoyl CoA Hydrolase, no gene assigned.
- 3 oxo 4Z decenoyl CoA + H+ + NADPH <=> 3 Hydroxy 4Z decenoyl CoA + NADP+ in the cytosol. 3R  3 Hydroxyacyl CoANADP oxidoreductase, no gene assigned.
- 3 Hydroxy 4Z decenoyl CoA <=> 2 trans 4 cis decadienoyl CoA + H2O in the cytosol. 3 hydroxyacyl Coa dehydratase   R  3 hydroxy  4Z  decenyl CoA, encoded by BJFLDI_05132.
- 3 Hydroxy 4Z decenoyl CoA + H2O => 3 Hydroxy 4Z decenic acid + CoA + H+ in the cytosol. R hydroxy phenyl acyl CoA thioesterase  C101, no gene assigned.
- 3 Hydroxy 4Z decenic acid + ATP + CoA => 3 Hydroxy 4Z decenoyl CoA + AMP + Diphosphate in the cytosol. R 3 Hydroxyacid Acyl CoA Synthetase  C101, encoded by BJFLDI_02795.
- 3 Oxophenyldecanoyl CoA + H+ + NADPH <=> 3 Hydroxyphenyldecanoyl CoA + NADP+ in the cytosol. R  Hydroxyacyl CoANADP oxidoreductase, no gene assigned.
- 3 Hydroxyphenyldecanoyl CoA <=> H2O + Phenyl deca 2 enoyl CoA in the cytosol. 3 hydroxyacyl Coa dehydratase   3R  3 hydroxyphenyldecanoyl CoA, encoded by BJFLDI_05132.
- 3 Hydroxyphenyldecanoyl CoA + H2O => 3 Hydroxy 10 phenyldecanoic acid + CoA + H+ in the cytosol. R hydroxy phenyl acyl CoA thioesterase  Phenyl C100, no gene assigned.
- 3 Hydroxy 10 phenyldecanoic acid + ATP + CoA => 3 Hydroxyphenyldecanoyl CoA + AMP + Diphosphate in the cytosol. R 3 Hydroxyacid Acyl CoA Synthetase  Phenyl C100, encoded by BJFLDI_02795.
- 3 Oxophenylnonanoyl CoA + H+ + NADPH <=> 3 Hydroxyphenylnonanoyl CoA + NADP+ in the cytosol. R  Hydroxyacyl CoANADP oxidoreductase, no gene assigned.
- 3 Hydroxyphenylnonanoyl CoA <=> H2O + Phenyl nona 2 enoyl CoA in the cytosol. 3 hydroxyacyl Coa dehydratase   3R  3 hydroxyphenylnonanoyl CoA, encoded by BJFLDI_05132.
- 3 Hydroxyphenylnonanoyl CoA + H2O => 3 Hydroxy 9 phenylnonanoic acid + CoA + H+ in the cytosol. R hydroxy phenyl acyl CoA thioesterase  Phenyl C90, no gene assigned.
- 3 Hydroxy 9 phenylnonanoic acid + ATP + CoA => 3 Hydroxyphenylnonanoyl CoA + AMP + Diphosphate in the cytosol. R 3 Hydroxyacid Acyl CoA Synthetase  Phenyl C90, encoded by BJFLDI_02795.
- 3 hydroxydecanoic acid + ATP + CoA => (R)-Hydroxydecanoyl-CoA + AMP + Diphosphate in the cytosol. R 3 Hydroxyacid Acyl CoA Synthetase  C100, encoded by BJFLDI_02795.
- (R)-Hydroxydecanoyl-CoA <=> Trans-Dec-2-enoyl-CoA + H2O in the cytosol. 3 hydroxyacyl Coa dehydratase   3R  3 hydroxydecanoyl CoA, encoded by BJFLDI_05132.
- (R)-Hydroxydecanoyl-CoA + H2O => 3 hydroxydecanoic acid + CoA + H+ in the cytosol. R hydroxy acyl CoA thioesterase  C100, no gene assigned.
- 3 Hydroxydodecanoic acid + ATP + CoA => (R)-3-Hydroxydodecanoyl-CoA + AMP + Diphosphate in the cytosol. R 3 Hydroxyacid Acyl CoA Synthetase  C120, encoded by BJFLDI_02795.
- (R)-3-Hydroxydodecanoyl-CoA <=> Trans-Dodec-2-enoyl-CoA + H2O in the cytosol. 3 hydroxyacyl Coa dehydratase   3R  3 hydroxydodecanoyl CoA, encoded by BJFLDI_05132.
- (R)-3-Hydroxydodecanoyl-CoA + H2O => 3 Hydroxydodecanoic acid + CoA + H+ in the cytosol. R hydroxy acyl CoA thioesterase  C120, no gene assigned.
- 3 Hydroxydodecanoic 5 en acid + ATP + CoA => (R)-Hydroxydodecanoyl-5-en-CoA + AMP + Diphosphate in the cytosol. R 3 Hydroxyacid Acyl CoA Synthetase  C121, encoded by BJFLDI_02795.
- (R)-Hydroxydodecanoyl-5-en-CoA <=> Trans cis dodedeca 2 5 dienoyl CoA + H2O in the cytosol. 3 hydroxyacyl Coa dehydratase   3R  3 hydroxy  5Z  dodedecenyl CoA, encoded by BJFLDI_05132.
- (R)-Hydroxydodecanoyl-5-en-CoA + H2O => 3 Hydroxydodecanoic 5 en acid + CoA + H+ in the cytosol. R hydroxy acyl CoA thioesterase  C121, no gene assigned.
- 3 Hydroxydodecanoic 6 en acid + ATP + CoA => 3 hydroxy 6Z dodedecenyl CoA + AMP + Diphosphate in the cytosol. R 3 Hydroxyacid Acyl CoA Synthetase  C121d6, encoded by BJFLDI_02795.
- 3 hydroxy 6Z dodedecenyl CoA <=> Trans cis dodedec 2 6 dienoyl CoA + H2O in the cytosol. 3 hydroxyacyl Coa dehydratase   R  3 hydroxy  6Z  dodedecenyl CoA, encoded by BJFLDI_05132.
- 3 hydroxy 6Z dodedecenyl CoA + H2O => 3 Hydroxydodecanoic 6 en acid + CoA + H+ in the cytosol. R hydroxy acyl CoA thioesterase  C121d6, no gene assigned.
- 3 hydroxy cis myristol 7 en + ATP + CoA => (R)-3-hydroxy-cis-myristol-7-eoyl-CoA + AMP + Diphosphate in the cytosol. R 3 Hydroxyacid Acyl CoA Synthetase  C141, encoded by BJFLDI_02795.
- (R)-3-hydroxy-cis-myristol-7-eoyl-CoA <=> H2O + Trans cis tetradeca 2 7 dienoyl CoA in the cytosol. 3 hydroxyacyl Coa dehydratase   3R  3 hydroxy  7Z  tetradecenyl CoA, encoded by BJFLDI_05132.
- (R)-3-hydroxy-cis-myristol-7-eoyl-CoA + H2O => 3 hydroxy cis myristol 7 en + CoA + H+ in the cytosol. R hydroxy acyl CoA thioesterase  C141, no gene assigned.
- 3 hydroxy 5Z tetradecenic acid + ATP + CoA => 3 hydroxy 5Z tetradecenyl CoA + AMP + Diphosphate in the cytosol. R 3 Hydroxyacid Acyl CoA Synthetase  C141, encoded by BJFLDI_02795.
- 3 hydroxy 5Z tetradecenyl CoA <=> H2O + Trans cis tetradeca 2 5 dienoyl CoA in the cytosol. 3 hydroxyacyl Coa dehydratase   3R  3 hydroxy  5Z  tetradecenyl CoA, encoded by BJFLDI_05132.
- 3 hydroxy 5Z tetradecenyl CoA + H2O => 3 hydroxy 5Z tetradecenic acid + CoA + H+ in the cytosol. R hydroxy acyl CoA thioesterase  C141, no gene assigned.
- 3 hydroxy 5Z 8Z tetradecedienic acid + ATP + CoA => 3 hydroxy 5Z 8Z tetradecedienyl CoA + AMP + Diphosphate in the cytosol. R 3 Hydroxyacid Acyl CoA Synthetase  C142, encoded by BJFLDI_02795.
- 3 hydroxy 5Z 8Z tetradecedienyl CoA <=> H2O + Trans cis cis tetradec 2 5 8 trienoyl CoA in the cytosol. 3 hydroxyacyl Coa dehydratase   3R  3 hydroxy 5Z 8Z  tetradecedienyl CoA, encoded by BJFLDI_05132.
- 3 hydroxy 5Z 8Z tetradecedienyl CoA + H2O => 3 hydroxy 5Z 8Z tetradecedienic acid + CoA + H+ in the cytosol. R hydroxy acyl CoA thioesterase  C142, no gene assigned.
- 3 Hydroxyhexadecanoic acid + ATP + CoA => 3 Hydroxyhexadecanoyl CoA + AMP + Diphosphate in the cytosol. R 3 Hydroxyacid Acyl CoA Synthetase  C160, encoded by BJFLDI_02795.
- 3 Hydroxyhexadecanoyl CoA <=> H2O + Trans-Hexadec-2-enoyl-CoA in the cytosol. 3 hydroxyacyl Coa dehydratase   3R  3 hydroxyhexadecanoyl CoA, encoded by BJFLDI_05132.
- 3 Hydroxyhexadecanoyl CoA + H2O => 3 Hydroxyhexadecanoic acid + CoA + H+ in the cytosol. R hydroxy acyl CoA thioesterase  C160, no gene assigned.
- 3 Hydroxypentanoic acid + ATP + CoA => 3 Hydroxpypentoyl CoA + AMP + Diphosphate in the cytosol. R 3 Hydroxyacid Acyl CoA Synthetase  C50, encoded by BJFLDI_02795.
- 3 Hydroxpypentoyl CoA <=> H2O + Pent-2-enoyl-CoA in the cytosol. 3 hydroxyacyl Coa dehydratase   3R  3 hydroxypentanoyl CoA, encoded by BJFLDI_05132.
- 3 Hydroxpypentoyl CoA + H2O => 3 Hydroxypentanoic acid + CoA + H+ in the cytosol. R hydroxy acyl CoA thioesterase  C50, no gene assigned.
- 3 hydroxyhexanoic acid + ATP + CoA => (R)-Hydroxyhexanoyl-CoA + AMP + Diphosphate in the cytosol. R 3 Hydroxyacid Acyl CoA Synthetase  C60, encoded by BJFLDI_02795.
- (R)-Hydroxyhexanoyl-CoA <=> H2O + Trans-Hex-2-enoyl-CoA in the cytosol. 3 hydroxyacyl Coa dehydratase   3R  3 hydroxyhexanoyl CoA, encoded by BJFLDI_05132.
- (R)-Hydroxyhexanoyl-CoA + H2O => 3 hydroxyhexanoic acid + CoA + H+ in the cytosol. R hydroxy acyl CoA thioesterase  C60, no gene assigned.
- 3 hydroxyheptanoic acid + ATP + CoA => 3 Hydroxyheptanoyl CoA + AMP + Diphosphate in the cytosol. R 3 Hydroxyacid Acyl CoA Synthetase  C70, encoded by BJFLDI_02795.
- 3 Hydroxyheptanoyl CoA <=> H2O + Hep 2 enoyl CoA in the cytosol. 3 hydroxyacyl Coa dehydratase   3R  3 hydroxyheptanoyl CoA, encoded by BJFLDI_05132.
- 3 Hydroxyheptanoyl CoA + H2O => 3 hydroxyheptanoic acid + CoA + H+ in the cytosol. R hydroxy acyl CoA thioesterase  C70, no gene assigned.
- 3 hydroxyoctanoic acid + ATP + CoA => (R)-Hydroxyoctanoyl-CoA + AMP + Diphosphate in the cytosol. R 3 Hydroxyacid Acyl CoA Synthetase  C80, encoded by BJFLDI_02795.
- (R)-Hydroxyoctanoyl-CoA <=> H2O + Trans-Oct-2-enoyl-CoA in the cytosol. 3 hydroxyacyl Coa dehydratase   3R  3 hydroxyoctanoyl CoA, encoded by BJFLDI_05132.
- (R)-Hydroxyoctanoyl-CoA + H2O => 3 hydroxyoctanoic acid + CoA + H+ in the cytosol. R hydroxy acyl CoA thioesterase  C80, no gene assigned.
- 3 hydroxynonanoic acid + ATP + CoA => 3 Hydroxynonanoyl CoA + AMP + Diphosphate in the cytosol. R 3 Hydroxyacid Acyl CoA Synthetase  C90, encoded by BJFLDI_02795.
- 3 Hydroxynonanoyl CoA <=> H2O + Nona 2 enoyl CoA in the cytosol. 3 hydroxyacyl Coa dehydratase   3R  3 hydroxynonanoyl CoA, encoded by BJFLDI_05132.
- 3 Hydroxynonanoyl CoA + H2O => 3 hydroxynonanoic acid + CoA + H+ in the cytosol. R hydroxy acyl CoA thioesterase  C90, no gene assigned.
- 3 Hydroxyphenylbutanoic acid + ATP + CoA => 3 Hydroxyphenylbutanoyl CoA + AMP + Diphosphate in the cytosol. R 3 Hydroxyacid Acyl CoA Synthetase  Phenyl C40, encoded by BJFLDI_02795.
- 3 Hydroxyphenylbutanoyl CoA <=> H2O + 4 Phenyl but 2 enoyl CoA in the cytosol. 3 hydroxyacyl Coa dehydratase   3R  3 hydroxyphenylbutanoyl CoA, encoded by BJFLDI_05132.
- 3 Hydroxyphenylbutanoyl CoA + H2O => 3 Hydroxyphenylbutanoic acid + CoA + H+ in the cytosol. R hydroxy phenyl acyl CoA thioesterase  Phenyl C40, no gene assigned.
- 3 Hydroxy 5 phenylpentanoic acic + ATP + CoA => 3 Hydroxyphenylpentanoyl CoA + AMP + Diphosphate in the cytosol. R 3 Hydroxyacid Acyl CoA Synthetase  Phenyl C50, encoded by BJFLDI_02795.
- 3 Hydroxyphenylpentanoyl CoA <=> H2O + Phenyl pent 2 enoyl CoA in the cytosol. 3 hydroxyacyl Coa dehydratase   3R  3 hydroxyphenylpentanoyl CoA, encoded by BJFLDI_05132.
- 3 Hydroxyphenylpentanoyl CoA + H2O => 3 Hydroxy 5 phenylpentanoic acic + CoA + H+ in the cytosol. R hydroxy phenyl acyl CoA thioesterase  Phenyl C50, no gene assigned.
- 3 Hydroxy 6 phenylhexanoic acid + ATP + CoA => 3 Hydroxyphenylhexanoyl CoA + AMP + Diphosphate in the cytosol. R 3 Hydroxyacid Acyl CoA Synthetase  Phenyl C60, encoded by BJFLDI_02795.
- 3 Hydroxyphenylhexanoyl CoA <=> H2O + Phenyl hexa 2 enoyl CoA in the cytosol. 3 hydroxyacyl Coa dehydratase   3R  3 hydroxyphenylhexanoyl CoA, encoded by BJFLDI_05132.
- 3 Hydroxyphenylhexanoyl CoA + H2O => 3 Hydroxy 6 phenylhexanoic acid + CoA + H+ in the cytosol. R hydroxy phenyl acyl CoA thioesterase  Phenyl C60, no gene assigned.
- 3 Hydroxy 7 phenylheptanoic acid + ATP + CoA => 3 Hydroxyphenylheptanoyl CoA + AMP + Diphosphate in the cytosol. R 3 Hydroxyacid Acyl CoA Synthetase  Phenyl C70, encoded by BJFLDI_02795.
- 3 Hydroxyphenylheptanoyl CoA <=> H2O + Phenyl hepta 2 enoyl CoA in the cytosol. 3 hydroxyacyl Coa dehydratase   3R  3 hydroxyphenylheptanoyl CoA, encoded by BJFLDI_05132.
- 3 Hydroxyphenylheptanoyl CoA + H2O => 3 Hydroxy 7 phenylheptanoic acid + CoA + H+ in the cytosol. R hydroxy phenyl acyl CoA thioesterase  Phenyl C70, no gene assigned.
- 3 Hydroxy 8 phenyloctanoic acid + ATP + CoA => 3 Hydroxyphenyloctanoyl CoA + AMP + Diphosphate in the cytosol. R 3 Hydroxyacid Acyl CoA Synthetase  Phenyl C80, encoded by BJFLDI_02795.
- 3 Hydroxyphenyloctanoyl CoA <=> H2O + Phenyl octa 2 enoyl CoA in the cytosol. 3 hydroxyacyl Coa dehydratase   3R  3 hydroxyphenyloctanoyl CoA, encoded by BJFLDI_05132.
- 3 Hydroxyphenyloctanoyl CoA + H2O => 3 Hydroxy 8 phenyloctanoic acid + CoA + H+ in the cytosol. R hydroxy phenyl acyl CoA thioesterase  Phenyl C80, no gene assigned.
- 3 Hydroxy 4 acetylthiobutanoic acid + ATP + CoA => 3 Hydroxy 4 acetylthiobutanyl CoA + AMP + Diphosphate in the cytosol. R 3 Hydroxyacid Acyl CoA Synthetase  Acetylthio C40, encoded by BJFLDI_02795.
- 3 Hydroxy 4 acetylthiobutanyl CoA <=> 4 acetylthiobut 2 enoyl CoA + H2O in the cytosol. 3 hydroxyacyl Coa dehydratase   3R  3 hydroxy 4 acetylthiobutanoyl CoA, encoded by BJFLDI_05132.
- 3 Hydroxy 4 acetylthiobutanyl CoA + H2O => 3 Hydroxy 4 acetylthiobutanoic acid + CoA + H+ in the cytosol. R hydroxy acetylthio acyl CoA thioesterase  Acetylthio C40, no gene assigned.
- 3 Hydroxy 6acetylthiohexanoic acid + ATP + CoA => 3 Hydroxy 6 acetylthiohexanoyl CoA + AMP + Diphosphate in the cytosol. R 3 Hydroxyacid Acyl CoA Synthetase  Acetylthio C60, encoded by BJFLDI_02795.
- 3 Hydroxy 6 acetylthiohexanoyl CoA <=> 6 acetylthiohex 2 enoyl CoA + H2O in the cytosol. 3 hydroxyacyl Coa dehydratase   3R  3 hydroxy 6 acetylthiohexanoyl CoA, encoded by BJFLDI_05132.
- 3 Hydroxy 6 acetylthiohexanoyl CoA + H2O => 3 Hydroxy 6acetylthiohexanoic acid + CoA + H+ in the cytosol. R hydroxy acetylthio acyl CoA thioesterase  Acetylthio C60, no gene assigned.

Subsystem: PHAs Metabolism